One subsystem of Path2Models BMID000000141868, a genome-scale metabolic model of Microlunatus phosphovorus (strain ATCC 700054 / DSM 10555 / JCM 9379 / NBRC 101784 / NCIMB 13414 / VKM Ac-1990 / NM-1): 2 reactions and 1 gene.
The model assigns no subsystems; reactions are grouped by the KEGG pathway of their KEGG reaction, so a group may be only a fragment of its pathway. Arrows are two-way because the pipeline did not curate directions.

1. (N-Acetylneuraminyl)-galactosylglucosylceramide N-acetylgalactosaminyltransferase, EC 2.4.1.165, 2.4.1.92
   H(+) + UDP + beta-D-GalNAc-(1->4)-[alpha-Neu5Ac-(2->3)]-beta-D-Gal-(1->4)-beta-D-Glc-(1<->1')-Cer <-> UDP-N-acetyl-alpha-D-galactosamine + alpha-N-acetylneuraminyl-(2->3)-alpha-D-galactosyl-(1->4)-beta-D-glucosyl-(1<->1)-ceramide  (intracellular)
   Genes: MLP_08270

2. N-Acetyl-D-galactosaminyl-(N-acetylneuraminyl)-D-galactosyl-D- glucosylceramide N-acetylhexosaminohydrolase, EC 3.2.1.52
   H2O + beta-D-GalNAc-(1->4)-[alpha-Neu5Ac-(2->3)]-beta-D-Gal-(1->4)-beta-D-Glc-(1<->1')-Cer <-> N-acetyl-D-galactosamine + alpha-N-acetylneuraminyl-(2->3)-alpha-D-galactosyl-(1->4)-beta-D-glucosyl-(1<->1)-ceramide  (intracellular)
   Genes: MLP_08270

Subsystem: Glycosphingolipid biosynthesis - ganglio series